Pathway: Glyoxylate and dicarboxylate metabolism - Candidatus Endomicrobiellum trichonymphae Rs-D17
KEGG pathway eti00630
Organism: Candidatus Endomicrobiellum trichonymphae Rs-D17 (Prokaryotes > Bacteria > Elusimicrobiota > Endomicrobiellum)
Derived from the reference map by orthology, which does not show that the pathway is active here.
Only part of this genome's gene assignments is listed here.
Class: Metabolism > Carbohydrate metabolism

Reactions:
* Glycine => L-Serine. 5,10-Methylenetetrahydrofolate + Glycine + H2O <=> Tetrahydrofolate + L-Serine (R00945, EC 2.1.2.1). Catalysed by glycine hydroxymethyltransferase: glyA (RSTT_631).
* Glycine => Ammonia. Glycine + Tetrahydrofolate + NAD+ <=> 5,10-Methylenetetrahydrofolate + Ammonia + CO2 + NADH + H+ (R01221, EC 1.4.1.27). Catalysed by glycine cleavage system P protein (glycine dehydrogenase) subunit 1: gcvPA (RSTT_678); glycine cleavage system P protein (glycine dehydrogenase) subunit 2: gcvPB (RSTT_679); dihydrolipoyl dehydrogenase: pdhD (RSTT_445); glycine cleavage system T protein (aminomethyltransferase): gcvT (RSTT_444); glycine cleavage system H protein: gcvH (RSTT_677).
* 4-Hydroxy-2-oxoglutarate <=> Pyruvate + Glyoxylate (R00470, EC 4.1.3.42). Catalysed by 2-dehydro-3-deoxyphosphogluconate aldolase / (4S)-4-hydroxy-2-oxoglutarate aldolase: eda (RSTT_056).

Modules complete in this genome:
* Glycine cleavage system (M00621)
